Path2Models BMID000000141371: Lysine degradation
Organism: Nitrosococcus watsoni (strain C-113)
16 reactions and 15 genes.
The model assigns no subsystems; reactions are grouped by the KEGG pathway of their KEGG reaction, so a group may be only a fragment of its pathway. Arrows are two-way because the pipeline did not curate directions.

1. (S)-3-Hydroxybutanoyl-CoA hydro-lyase (MNXR1863_i), EC 4.2.1.-, 4.2.1.116, 4.2.1.17, 4.2.1.55
   H2O + crotonoyl-CoA(4-) <-> (S)-3-hydroxybutanoyl-CoA(4-)  (intracellular)
   Genes: Nwat_1383 or Nwat_2284

2. (S)-3-Hydroxybutanoyl-CoA:NAD+ oxidoreductase (MNXR2899_i), EC 1.1.1.157, 1.1.1.211, 1.1.1.35
   H(+) + NADH(2-) + acetoacetyl-CoA(4-) <-> (S)-3-hydroxybutanoyl-CoA(4-) + NAD(+)  (intracellular)
   Genes: Nwat_1383 or Nwat_2284

3. 4-Trimethylammoniobutanal:NAD+ 1-oxidoreductase (MNXR6959_i), EC 1.2.1.3, 1.2.1.47
   H2O + NAD(+) + 4-trimethylammoniobutanal <-> 2 H(+) + NADH(2-) + 4-(trimethylammonio)butanoate  (intracellular)
   Genes: Nwat_1444 or Nwat_3005

4. Butanoyl-CoA:(acceptor) 2,3-oxidoreductase (MNXR410_i), EC 1.3.1.44, 1.3.8.1, 1.3.99.2
   H(+) + NADH(2-) + crotonoyl-CoA(4-) <-> butanoyl-CoA + NAD(+)  (intracellular)
   Genes: Nwat_1381

5. L-erythro-3,5-diaminohexanoate:NAD+ oxidoreductase (deaminating) (MNXR7279_i), EC 1.4.1.11, 1.4.1.-
   H(+) + NADH(2-) + NH4(+) + (5S)-5-amino-3-oxohexanoic acid zwitterion <-> (3S,5S)-3,5-diammoniohexanoate + H2O + NAD(+)  (intracellular)

6. (3S)-3,6-Diaminohexanoate 5,6-aminomutase (MNXR6765_i), EC 5.4.3.3
   (3S)-3,6-diammoniohexanoate <-> (3S,5S)-3,5-diammoniohexanoate  (intracellular)

7. Acetyl-CoA:acetyl-CoA C-acetyltransferase (MNXR341_i), EC 2.3.1.16, 2.3.1.9
   CoA + acetoacetyl-CoA(4-) <-> 2 acetyl-CoA(4-)  (intracellular)
   Genes: Nwat_2283

8. Acetyl-CoA:N6-hydroxy-L-lysine 6-acetyltransferase (MNXR7738_i), EC 2.3.1.102
   CoA + N(6)-acetyl-N(6)-hydroxy-L-lysine zwitterion <-> acetyl-CoA(4-) + N(6)-hydroxy-L-lysine zwitterion  (intracellular)
   Genes: MetaCyc_GHXU_1323_MONOMER

9. L-lysine,NADPH:oxygen oxidoreductase (6-hydroxylating) (MNXR6565_i), EC 1.14.13.59
   H2O + N(6)-hydroxy-L-lysine zwitterion + NADP(+) <-> dioxygen + NADPH + L-lysinium(1+)  (intracellular)
   Genes: Nwat_1301 or MetaCyc_GHXU_1325_MONOMER

10. L-Lysine 2,3-aminomutase (MNXR3345_i), EC 5.4.3.2
   L-lysinium(1+) <-> (3S)-3,6-diammoniohexanoate  (intracellular)
   Genes: MetaCyc_GHXU_497_MONOMER

11. D-Lysine:2-oxocarboxylate aminotransferase (MNXR15177_i), EC 2.6.1.21
   a 2-oxocarboxylate + D-lysinium(1+) <-> a D-amino acid + 6-amino-2-oxohexanoic acid zwitterion  (intracellular)
   Genes: Nwat_0486

12. 2-Oxoadipate:lipoamde 2-oxidoreductase(decarboxylating and acceptor-succinylating) (MNXR48472_i), EC 1.2.4.2
   2 H(+) + 2-oxoadipate(2-) + Enzyme N6-(lipoyl)lysine <-> CO(2) + [Dihydrolipoyllysine-residue succinyltransferase] S-glutaryldihydrolipoyllysine  (intracellular)
   Genes: Nwat_0095

13. Glutaryl-CoA:dihydrolipoamide S-succinyltransferase (MNXR15077_i), EC 2.3.1.61
   dihydrolipoylprotein + glutaryl-CoA(5-) <-> CoA + [Dihydrolipoyllysine-residue succinyltransferase] S-glutaryldihydrolipoyllysine  (intracellular)
   Genes: Nwat_0096

14. N2-citryl-N6-acetyl-N6-hydroxy-L-lysine:N6-acetyl-N6-hydroxy-L-lysine ligase (AMP-forming) (MNXR61345_i), EC 6.3.2.39
   H(+) + diphosphate(3-) + AMP + aerobactin <-> N(6)-acetyl-N(6)-hydroxy-L-lysine zwitterion + ATP + N(2)-citryl-N(6)-acetyl-N(6)-hydroxylysine  (intracellular)
   Genes: Nwat_1300

15. citrate:N6-acetyl-N6-hydroxy-L-lysine ligase (AMP-forming) (MNXR61344_i), EC 6.3.2.38
   H(+) + diphosphate(3-) + AMP + N(2)-citryl-N(6)-acetyl-N(6)-hydroxylysine <-> citrate + N(6)-acetyl-N(6)-hydroxy-L-lysine zwitterion + ATP  (intracellular)
   Genes: Nwat_1299

16. L-3-Aminobutyryl-CoA ammonia-lyase (MNXR8615_i), EC 4.3.1.14
   NH4(+) + crotonoyl-CoA(4-) <-> L-3-aminobutanoyl-CoA(3-)  (intracellular)

Genes: Nwat_1383, Nwat_2284, Nwat_2283, Nwat_0486, Nwat_0095, Nwat_1299, Nwat_1301, MetaCyc_GHXU_1325_MONOMER, Nwat_1444, Nwat_3005, Nwat_0096, Nwat_1300, Nwat_1381, MetaCyc_GHXU_1323_MONOMER, MetaCyc_GHXU_497_MONOMER